One subsystem of AGORA2 Bifidobacterium breve MCC 1340, a genome-scale metabolic model of Bifidobacterium breve MCC 1340, version 2.01: 15 reactions and 17 genes.

1. Hexosaminidase, EC 3.2.1.52
   N,N-diacetylchitobiose + Water <=> 2 N-acetyl-D-glucosamine  (cytosol)
   Genes: BBM1340_RS04760 or BBM1340_RS01500

2. N-Acetylglucosamine 2-Epimerase, EC 5.1.3.8
   N-acetyl-D-glucosamine <=> N-acetyl-D-mannosamine  (cytosol)
   Genes: BBM1340_RS04535 or BBM1340_RS05320

3. N-Acetyl-D-Mannosamine Kinase, EC 2.7.1.60
   N-acetyl-D-mannosamine + ATP => N-acetyl-D-mannosamine 6-phosphate(2-) + ADP + proton  (cytosol)
   Genes: BBM1340_RS01665 or BBM1340_RS04135

4. N-acetylmannosamine 6-phosphate epimerase, EC 5.1.3.9
   N-acetyl-D-mannosamine 6-phosphate(2-) <=> N-acetyl-D-glucosamine 6-phosphate(2-)  (cytosol)
   Genes: BBM1340_RS04140

5. N-Acetylglucosamine-6-Phosphate Deacetylase, EC 3.5.1.25
   N-acetyl-D-glucosamine 6-phosphate(2-) + Water => Acetate + D-Glucosamine 6-phosphate  (cytosol)
   Genes: BBM1340_RS07830 or BBM1340_RS04180

6. Glucosamine-6-Phosphate Deaminase, EC 3.5.99.6
   D-Glucosamine 6-phosphate + Water => D-Fructose 6-phosphate + Ammonium  (cytosol)
   Genes: BBM1340_RS04175 or BBM1340_RS07825

7. Glutamine-Fructose-6-Phosphate Transaminase, EC 2.6.1.16
   D-Fructose 6-phosphate + L-glutamine => D-Glucosamine 6-phosphate + L-glutamate  (cytosol)
   Genes: BBM1340_RS05870

8. hexokinase (D-galactosamine:ATP)
   ATP + D-Galactosamine => ADP + D-galactosamine-6-phosphate  (cytosol)

9. Galactosamine-6-phosphate deaminase
   D-galactosamine-6-phosphate + Water => Ammonium + D-Tagatose 6-phosphate  (cytosol)

10. UDP-N-Acetylglucosamine Diphosphorylase, EC 2.7.7.23
   N-Acetyl-D-glucosamine 1-phosphate + proton + UTP => Diphosphate + UDP-N-acetyl-alpha-D-glucosamine(2-)  (cytosol)
   Genes: BBM1340_RS02130 and BBM1340_RS02130

11. UDP-N-acetylglucosamine 2-epimerase, EC 5.1.3.14
   UDP-N-acetyl-alpha-D-glucosamine(2-) <=> UDP-N-acetyl-D-mannosamine  (cytosol)

12. beta-1,4-N-acetylmannosaminyltransferase, EC 2.4.1.187
   UDP-N-acetyl-D-mannosamine + Undecaprenyl diphospho N-acetyl-glucosamine <=> N-Acetyl-beta-D-mannosaminyl-1,4-N-acetyl-D- glucosaminyldiphosphoundecaprenol + proton + UDP  (cytosol)

13. UDP-N-Acetylglucosamine 4-Epimerase, EC 5.1.3.7
   UDP-N-acetyl-alpha-D-glucosamine(2-) <=> UDP-N-acetyl-D-galactosamine(2-)  (cytosol)
   Genes: BBM1340_RS01355 or BBM1340_RS03510

14. UDP-N-acetylglucosamine 1-carboxyvinyltransferase (EC 2.5.1.7)
   Phosphoenolpyruvate + UDP-N-acetyl-alpha-D-glucosamine(2-) <=> hydrogenphosphate + UDP-N-acetyl-3-O-(1-carboxyvinyl)-D-glucosamine  (cytosol)
   Genes: BBM1340_RS00450

15. UDPgalactopyranose mutase, EC 5.4.99.9
   UDP-D-galactose(2-) => UDP-D-galacto-1,4-furanose  (cytosol)
   Genes: BBM1340_RS00295

Genes: BBM1340_RS04535, BBM1340_RS05320, BBM1340_RS07830, BBM1340_RS04180, BBM1340_RS04760, BBM1340_RS01500, BBM1340_RS04140, BBM1340_RS01665, BBM1340_RS04135, BBM1340_RS04175, BBM1340_RS07825, BBM1340_RS05870, BBM1340_RS01355, BBM1340_RS03510, BBM1340_RS00450, BBM1340_RS02130, BBM1340_RS00295

Subsystem: Aminosugar metabolism